Fructose and mannose metabolism in Saccharomyces cerevisiae S288C
Subsystem of The Consensus Genome-Scale Metabolic Model of Yeast (hongzhonglu/digital_cell_course), a genome-scale metabolic model of Saccharomyces cerevisiae S288C. It holds 8 reactions and 9 genes.

- D-mannose 1-phosphate + GTP + H+ => diphosphate + GDP-alpha-D-mannose in the cytoplasm. mannose-1-phosphate guanylyltransferase (EC 2.7.7.13), encoded by PSA1 [YDL055C].
- D-mannose 1-phosphate <=> D-mannose 6-phosphate in the cytoplasm. phosphomannomutase (EC 5.4.2.8), encoded by SEC53 [YFL045C].
- D-mannose 6-phosphate <=> D-fructose 6-phosphate in the cytoplasm. mannose-6-phosphate isomerase (EC 5.3.1.8), encoded by PMI40 [YER003C]. alternative MetaNetX ID MNXR124423 (PR #220)
- ATP + D-fructose 6-phosphate => ADP + beta-D-fructose 2,6-bisphosphate + H+ in the cytoplasm. 6-phosphofructo-2-kinase (EC 2.7.1.105), encoded by PFK26 [YIL107C] or PFK27 [YOL136C].
- beta-D-fructose 2,6-bisphosphate + H2O => D-fructose 6-phosphate + phosphate in the cytoplasm. fructose-2,6-bisphosphate 2-phosphatase (EC 3.1.3.46), encoded by YLR345W or FBP26 [YJL155C].
- ATP + D-fructose 1-phosphate => ADP + D-fructose 1,6-bisphosphate + H+ in the cytoplasm. fructose-1-phosphate kinase, no gene assigned.
- ATP + beta-D-Fructose 6-phosphate => ADP + beta-D-fructose 2,6-bisphosphate + H+ in the cytoplasm. ATP:D-fructose-6-phosphate 2-phosphotransferase (EC 2.7.1.105, 3.1.3.46), encoded by YLR345W. added after new annotation (PR #142)
- ATP + D-glyceraldehyde => ADP + glyceraldehyde 3-phosphate + H+ in the cytoplasm. D-glyceraldehyde kinase (EC 2.7.1.28), encoded by DAK1 [YML070W] or DAK2 [YFL053W]. New rxns from databases curation (PR #304)

Genes: PFK26, PFK27, YLR345W, FBP26, PSA1, PMI40, SEC53, DAK1, DAK2